model (Naufal-Alif28/KPN_GENRE): genome-scale metabolic model of Klebsiella pneumoniae subsp. pneumoniae MGH 78578
File model.sbml in the GitHub repository Naufal-Alif28/KPN_GENRE.

The model has 345 reactions, 354 metabolites and 327 genes. Metabolites by compartment: cytosol 282, periplasm 43, extracellular space 29.
The model file names no subsystems; reactions are grouped by the subsystem or pathway that their identifiers have in BiGG, VMH, KEGG or MetaCyc, so a group may be only a fragment of its pathway.

Subsystems (reactions, genes):
- Cell Envelope Biosynthesis: 68, 30
- Transport, Inner Membrane: 33, 42
- Exchange and demand reactions: 29, 0
- Transport, Outer Membrane Porin: 26, 6
- Nucleotide Salvage Pathway: 25, 26
- Glycerophospholipid metabolism: 24, 10
- Lipopolysaccharide Biosynthesis / Recycling: 15, 14
- Alternate Carbon Metabolism: 14, 18
- Membrane Lipid Metabolism: 13, 14
- Threonine and Lysine Metabolism: 11, 13
- Glycolysis / Gluconeogenesis: 11, 20
- Valine, leucine, and isoleucine metabolism: 9, 14
- Citric Acid Cycle: 8, 12
- Oxidative Phosphorylation: 7, 33
- Cofactor and Prosthetic Group Biosynthesis: 6, 6
- Pentose phosphate pathway: 5, 7
- Alanine and Aspartate Metabolism: 4, 4
- Arginine and proline metabolism: 4, 7
- Pyruvate metabolism: 3, 7
- Transport, Outer Membrane: 3, 1
- Tyrosine, Tryptophan, and Phenylalanine Metabolism: 3, 6
- Purine and Pyrimidine Biosynthesis: 3, 3
- Glutamate metabolism: 3, 4
- Nitrogen metabolism: 2, 2
- Biomass and maintenance functions: 2, 0
- Murein Biosynthesis: 2, 5
- Inorganic Ion Transport and Metabolism: 2, 2
- Glycine and Serine Metabolism: 2, 2
- ROS Detoxification: 1, 2
- Phenylacetyl-CoA pathway: 1, 3
- Reactions with no subsystem: 1, 3
- Butanoate metabolism: 1, 2
- Histidine metabolism: 1, 1
- Anaplerotic Reactions: 1, 1
- Transport: 1, 6
- Nucleotides and nucleic acids: 1, 4

Biomass reaction Biomass: 0.007 ADP-L-glycero-D-manno-heptose [cytosol] + 0.621 L-Alanine [cytosol] + 0.306 L-Arginine [cytosol] + 0.204 L-Asparagine [cytosol] + 0.31 L-Aspartate [cytosol] + 71.785 ATP C10H12N5O13P3 [cytosol] + 0.0013 Cardiolipin (tetrahexadecanoyl, n-C16:0) [periplasm] + 0.0004 Cardiolipin (tetrahexadec-9-enoyl, n-C16:1) [periplasm] + 0.0002 Cardiolipin (tetraoctadec-11-enoyl, n-C18:1) [periplasm] + 0.117 CTP C9H12N3O14P3 [cytosol] + 0.078 L-Cysteine [cytosol] + 0.017 DATP C10H12N5O12P3 [cytosol] + 0.022 DCTP C9H12N3O13P3 [cytosol] + 0.022 DGTP C10H12N5O13P3 [cytosol] + 0.142 DTDP-L-rhamnose [cytosol] + 0.017 DTTP C10H13N2O14P3 [cytosol] + 0.011 D-Glucosamine 6-phosphate [cytosol] + 0.251 L-Glutamine [cytosol] + 0.304 L-Glutamate [cytosol] + 0.539 Glycine [cytosol] + 0.124 GTP C10H12N5O14P3 [cytosol] + 66.5191 H2O [cytosol] + 0.089 L-Histidine [cytosol] + 0.199 L-Isoleucine [cytosol] + 0.005 3-Deoxy-D-manno-2-octulosonate [cytosol] + 0.383 L-Leucine [cytosol] + 0.0204 2,3,2'3'-Tetrakis(beta-hydroxymyristoyl)-D-glucosaminyl-1,6-beta-D-glucosamine 1,4'-bisphosphate [cytosol] + 0.239 L-Lysine [cytosol] + 0.053 D-Mannose 1-phosphate [cytosol] + 0.095 L-Methionine [cytosol] + 0.011 Two disacharide linked murein units, pentapeptide crosslinked tetrapeptide (A2pm->D-ala) (middle of chain) [periplasm] + 0.01148 Phosphatidylethanolamine (dihexadecanoyl, n-C16:0) [cytosol] + 0.02952 Phosphatidylethanolamine (dihexadecanoyl, n-C16:0) [periplasm] + 0.00364 Phosphatidylethanolamine (dihexadec-9enoyl, n-C16:1) [cytosol] + 0.00936 Phosphatidylethanolamine (dihexadec-9enoyl, n-C16:1) [periplasm] + 0.00224 Phosphatidylethanolamine (dioctadec-11-enoyl, n-C18:1) [cytosol] + 0.00576 Phosphatidylethanolamine (dioctadec-11-enoyl, n-C18:1) [periplasm] + 0.001185 Phosphatidylglycerol (dihexadecanoyl, n-C16:0) [cytosol] + 0.001015 Phosphatidylglycerol (dihexadecanoyl, n-C16:0) [periplasm] + 0.000377 Phosphatidylglycerol (dihexadec-9-enoyl, n-C16:1) [cytosol] + 0.000323 Phosphatidylglycerol (dihexadec-9-enoyl, n-C16:1) [periplasm] + 0.000215 Phosphatidylglycerol (dioctadec-11-enoyl, n-C18:1) [cytosol] + 0.000185 Phosphatidylglycerol (dioctadec-11-enoyl, n-C18:1) [periplasm] + 0.211 L-Phenylalanine [cytosol] + 0.191 L-Proline [cytosol] + 0.444 L-Serine [cytosol] + 0.265 L-Threonine [cytosol] + 0.066 L-Tryptophan [cytosol] + 0.0408 Tetradecanoate (n-C14:0) [cytosol] + 0.066 L-Tyrosine [cytosol] + 0.003 UDPglucose [cytosol] + 0.076 UDPgalactose [cytosol] + 0.001 UDPgalacturonate [cytosol] + 0.107 UTP C9H11N2O15P3 [cytosol] + 0.319 L-Valine [cytosol] => 71.7 ADP C10H12N5O10P2 [cytosol] + 71.7 H+ [cytosol] + 71.7 Phosphate [cytosol] + 0.51169 Diphosphate [cytosol]